One subsystem of 12918_2017_441_MOESM3_ESM (jcapels/boimmg), a genome-scale metabolic model of an organism or community that the file does not name: 11 reactions and 6 genes.

1. ATP:propanoate adenyltransferase
   ATP + Propionate (n-C3:0) ⇌ Propionyladenylate + Diphosphate  (mitochondrion)
   Genes: evm.model.NODE_611_length_17596_cov_38.634293.6 or NSV4U000569.m.15014

2. propionyladenylate:CoA propionyltransferase
   CoA + Propionyladenylate ⇌ AMP + H+ + Propanoyl-CoA  (mitochondrion)
   Genes: evm.model.NODE_611_length_17596_cov_38.634293.6 or NSV4U000569.m.15014

3. 3-Hydroxypropionyl-CoA hydro-lyase, mitochondria
   3-Hydroxypropionyl-CoA ⇌ H2O + Propenoyl-CoA  (mitochondrion)
   Genes: evm.model.NODE_7751_length_15947_cov_24.350849.4 or evm.model.NODE_4790_length_3560_cov_26.018259.1

4. 3-oxopropionyl-CoA:NAD+ oxidoreductase
   H+ + Malonyl-CoA + NADPH ⇌ 3-oxopropionyl-CoA + H2O + NADP+  (cytoplasm)

5. 3-hydroxypropionyl-CoA:NADP+ oxidoreductase, EC 1.1.1.-
   3-oxopropionyl-CoA + H+ + NADPH ⇌ 3-Hydroxypropionyl-CoA + NADP+  (cytoplasm)

6. 3-hydroxyisobutyryl-CoA hydrolase
   3-Hydroxypropionyl-CoA + H2O → 3-Hydroxypropanoate + CoA + H+  (cytoplasm)
   Genes: NSV4U005080.m.22448

7. 3-Hydroxypropionyl-CoA hydro-lyase, EC 4.2.1.116, 4.2.1.17
   3-Hydroxypropionyl-CoA ⇌ H2O + Propenoyl-CoA  (cytoplasm)
   Genes: NSV4U007915.m.26248 or evm.model.NODE_4790_length_3560_cov_26.018259.1

8. propanoyl-CoA:NADP+ 2-oxidoreductase, EC 1.3.1.-, 1.3.1.84
   NADP+ + Propanoyl-CoA ⇌ H+ + NADPH + Propenoyl-CoA  (cytoplasm)

9. propanoyl-CoA:NADP+ 2-oxidoreductase, nucleus, EC 1.3.1.-, 1.3.1.84
   NADP+ + Propanoyl-CoA ⇌ H+ + NADPH + Propenoyl-CoA  (nucleus)

10. Propanoate:CoA ligase (AMP-forming), cytosol
   ATP + CoA + Propionate (n-C3:0) → AMP + Propanoyl-CoA + Diphosphate  (cytoplasm)
   Genes: evm.model.NODE_611_length_17596_cov_38.634293.6 or NSV4U000569.m.15014

11. Propanoate:CoA ligase (AMP-forming), mitochondria, EC 6.2.1.17
   ATP + CoA + Propionate (n-C3:0) → AMP + H+ + Propanoyl-CoA + Diphosphate  (mitochondrion)
   Genes: evm.model.NODE_611_length_17596_cov_38.634293.6 or NSV4U000569.m.15014

Genes: evm.model.NODE_611_length_17596_cov_38.634293.6, NSV4U000569.m.15014, NSV4U005080.m.22448, NSV4U007915.m.26248, evm.model.NODE_4790_length_3560_cov_26.018259.1, evm.model.NODE_7751_length_15947_cov_24.350849.4

Subsystem: Propanoate metabolism